585528.19 (emmamglass/bacterialvaginosis_interactions): Carbon fixation in photosynthetic organisms
Organism: Gardnerella vaginalis ATCC 14018 = JCM 11026
3 reactions and 3 genes.
The model file names no subsystems; reactions are grouped by the subsystem or pathway that their identifiers have in BiGG, VMH, KEGG or MetaCyc, so a group may be only a fragment of its pathway.
Identifiers like gvg:HMPREF0421_20576 are KEGG genes, often of other species, which seem to stand in for this genome's matching genes.

1. D-fructose-6-phosphate D-erythrose-4-phosphate-lyase (adding phosphate, acetyl-phosphate-forming) (rxn15060_c), EC 4.1.2.22
   6-O-phosphonato-beta-D-fructofuranose + Phosphate → H2O + Acetylphosphate + D-Erythrose4-phosphate  (cytosol)
   Genes: gvg:HMPREF0421_20576

2. Sedoheptulose 1,7-Bisphosphate D-Glyceraldehyde-3-Phosphate-Lyase (rxn31868_c), EC 4.1.2.-, 4.1.2.13
   D-Erythrose4-phosphate + Glycerone-phosphate ⇌ Sedoheptulose 1,7-bisphosphate  (cytosol)
   Genes: gvg:HMPREF0421_20056

3. Transketolase, Putative (rxn31366_c), EC 2.2.1.1
   D-fructose-6-phosphate + Glyceraldehyde3-phosphate ⇌ D-Xylulose5-phosphate + D-Erythrose4-phosphate  (cytosol)
   Genes: gvg:HMPREF0421_20791